# Toluene degradation - Yersinia pestis Nepal516 (biovar Antiqua)
KEGG pathway ypn00623
Organism: Yersinia pestis Nepal516 (biovar Antiqua) (Prokaryotes > Bacteria > Enterobacteria > Yersinia)
Derived from the reference map by orthology, which does not show that the pathway is active here.
Class: Metabolism > Xenobiotics biodegradation and metabolism

Reactions:
  3-Chloro-2-methyldienelactone => 3-Chloro-2-methylmaleylacetate. 3-Chloro-2-methyldienelactone + H2O <=> 3-Chloro-2-methylmaleylacetate (R09220, EC 3.1.1.45). Catalysed by carboxymethylenebutenolidase: YPN_0177.
  2-Chloro-5-methyl-cis-dienelactone => 2-Chloro-5-methylmaleylacetate. 2-Chloro-5-methyl-cis-dienelactone + H2O <=> 2-Chloro-5-methylmaleylacetate (R09222, EC 3.1.1.45). Catalysed by carboxymethylenebutenolidase: YPN_0177.
